chitin derivatives degradation in an organism or community that the file does not name
Subsystem of L_lactis_NZ9000 (DriesClose/Validation-PaRMMoSaHN), a genome-scale metabolic model of an organism or community that the file does not name. It holds 7 reactions and 4 genes.

1. ATP:N-acetyl-D-glucosamine 6-phosphotransferase (rxn00892_c0), EC 2.7.1.59
   ATP + N-Acetyl-D-glucosamine => H+ + ADP + N-Acetyl-D-glucosamine 6-phosphate  (cytosol)
   Genes: KDHFCO_11945

2. N-Acetyl-D-glucosamine-6-phosphate amidohydrolase (rxn01484_c0), EC 3.5.1.25, 3.5.1.80
   H2O + N-Acetyl-D-glucosamine 6-phosphate => Acetate + D-Glucosamine phosphate  (cytosol)
   Genes: KDHFCO_05855

3. N-Acetyl-D-galactosamine 6-phosphate amidohydrolase (rxn03504_c0), EC 3.5.1.25, 3.5.1.80
   H2O + N-Acetyl-D-galactosamine 6-phosphate <=> Acetate + D-Galactosamine 6-phosphate  (cytosol)
   Genes: KDHFCO_05855

4. D-glucosamine-6-phosphate aminohydrolase (ketol isomerizing) (rxn00552_c0), EC 3.5.99.6, 5.3.1.10
   H2O + D-Glucosamine phosphate => NH3 + D-fructose-6-phosphate  (cytosol)
   Genes: KDHFCO_04860

5. D-glucosamine-6-phosphate aminohydrolase (ketol isomerizing) (rxn15061_c0), EC 3.5.99.6, 5.3.1.10
   H2O + D-Glucosamine phosphate => NH3 + 6-O-phosphonato-beta-D-fructofuranose  (cytosol)
   Genes: KDHFCO_04860

6. N-Acetyl-D-glucosamine 1-phosphate 1,6-phosphomutase (rxn01505_c0), EC 5.4.2.3, 2.7.5.2
   N-Acetyl-D-glucosamine 6-phosphate <=> N-Acetyl-D-glucosamine1-phosphate  (cytosol)
   Genes: KDHFCO_02345

7. ATP:N-acetyl-D-glucosamine 6-phosphotransferase (rxn15155_c0), EC 2.7.1.59
   ATP + N-Acetyl-beta-D-glucosamine => H+ + ADP + N-Acetyl-D-glucosamine 6-phosphate  (cytosol)
   Genes: KDHFCO_11945